Vitamin B12 and protoheme metabolism in an organism or community that the file does not name
Subsystem of SRR9220107.asm1 (Gibbons-Lab/2021_microbiome_course_data), a genome-scale metabolic model of an organism or community that the file does not name. It holds 3 reactions and 2 genes.
The model file names no subsystems; reactions are grouped by the subsystem or pathway that their identifiers have in BiGG, VMH, KEGG or MetaCyc, so a group may be only a fragment of its pathway.

1. GDOCBIK
   Adenosyl cobinamide + GTP ⇌ Adenosyl cobinamide phosphate + GDP + H+  (cytosol)
   Genes: k141_13_2

2. SAMU3
   S-Adenosyl-L-methionine + 7 H+ + Uroporphyrinogen III → S-Adenosyl-L-homocysteine + Precorrin-1  (cytosol)
   Genes: k141_152_31

3. ALMPC
   S-Adenosyl-L-methionine + Precorrin-1 → S-Adenosyl-L-homocysteine + Dihydrosirohydrochlorin + 8 H+  (cytosol)
   Genes: k141_152_31

Genes: k141_152_31, k141_13_2